One subsystem of GCF_964251365.1 (pascalaldo/bigg_models_data), a genome-scale metabolic model of an organism or community that the file does not name: 3 reactions and 2 genes.
The model file names no subsystems; reactions are grouped by the subsystem or pathway that their identifiers have in BiGG, VMH, KEGG or MetaCyc, so a group may be only a fragment of its pathway.

1. L-aspartate oxidase, EC 1.4.1.21
   L-Aspartate + NAD+ -> 2 H+ + Iminoaspartate + NADH  (cytosol)
   Genes: CLOINNGCF_964251365_01860

2. L-aspartate oxidase, EC 1.4.1.21
   L-Aspartate + NADP+ -> 2 H+ + Iminoaspartate + NADPH  (cytosol)
   Genes: CLOINNGCF_964251365_01860

3. NAPRTase (rev), EC 2.4.2.11
   H+ + Nicotinate + 5-Phospho-alpha-D-ribose 1-diphosphate <-> Nicotinate D-ribonucleotide + Diphosphate  (cytosol)
   Genes: CLOINNGCF_964251365_06755

Genes: CLOINNGCF_964251365_01860, CLOINNGCF_964251365_06755

Subsystem: Nicotinate and nicotinamide metabolism